# Cardiolipin Biosynthesis CL(18:0/20:2(11Z,14Z)/16:1(9Z)/18:2(9Z,12Z)) (SMP0213014)

Organism: Homo sapiens
Category: Metabolite Pathway / Metabolic

## Summary
Cardiolipin (CL) is an important component of the inner mitochondrial membrane where it constitutes about 20% of the total lipid composition. It is essential for the optimal function of numerous enzymes that are involved in mitochondrial energy metabolism (Wikipedia). Cardiolipin biosynthesis occurs mainly in the mitochondria, but there also exists an alternative synthesis route for CDP-diacylglycerol that takes place in the endoplasmic reticulum. This second route may supplement this pathway. All membrane-localized enzymes are coloured dark green in the image. First, dihydroxyacetone phosphate (or glycerone phosphate) from glycolysis is used by the cytosolic enzyme glycerol-3-phosphate dehydrogenase [NAD(+)] to synthesize sn-glycerol 3-phosphate. Second, the mitochondrial outer membrane enzyme glycerol-3-phosphate acyltransferase esterifies an acyl-group to the sn-1 position of sn-glycerol 3-phosphate to form 1-acyl-sn-glycerol 3-phosphate (lysophosphatidic acid or LPA). Third, the enzyme 1-acyl-sn-glycerol-3-phosphate acyltransferase converts LPA into phosphatidic acid (PA or 1,2-diacyl-sn-glycerol 3-phosphate) by esterifying an acyl-group to the sn-2 position of the glycerol backbone. PA is then transferred to the inner mitochondrial membrane to continue cardiolipin synthesis. Fourth, magnesium-dependent phosphatidate cytidylyltransferase catalyzes the conversion of PA into CDP-diacylglycerol. Fifth, CDP-diacylglycerol--glycerol-3-phosphate 3-phosphatidyltransferase synthesizes phosphatidylglycerophosphate (PGP). Sixth, phosphatidylglycerophosphatase and protein-tyrosine phosphatase dephosphorylates PGP to form phosphatidylglycerol (PG). Last, cardiolipin synthase catalyzes the synthesis of cardiolipin by transferring a phosphatidyl group from a second CDP-diacylglycerol to PG. It requires a divalent metal cation cofactor.

## Proteins
Glycerol-3-phosphate dehydrogenase [NAD(+)], cytoplasmic (GPD1, P21695); 1-Acyl-sn-glycerol-3-phosphate acyltransferase epsilon (AGPAT5, Q9NUQ2); Phosphatidate cytidylyltransferase 2 (CDS2, O95674); CDP-diacylglycerol--glycerol-3-phosphate 3-phosphatidyltransferase, mitochondrial (PGS1, Q32NB8); Phosphatidylglycerophosphatase and protein-tyrosine phosphatase 1 (PTPMT1, Q8WUK0); Cardiolipin synthase (CRLS1, Q9UJA2); Glycerol-3-phosphate acyltransferase

## Genes in the diagram
GPAM

## Metabolites
CDP-DG(16:1(9Z)/18:2(9Z,12Z)); Coenzyme A; Cytidine monophosphate; Cytidine triphosphate; Dihydroxyacetone phosphate; Eicosadienoyl-CoA; Glycerol 3-phosphate; Heptadecanoyl-CoA; Hydrogen Ion; LysoPA(18:0/0:0); NAD; NADH; PA(18:0/20:2(11Z,14Z)); PG(16:0/16:0); Phosphate; Pyrophosphate; Water

## Reactions among these elements
1. Dihydroxyacetone phosphate + NADH => Glycerol 3-phosphate + NAD; enzyme: Glycerol-3-phosphate dehydrogenase [NAD(+)], cytoplasmic (GPD1)
2. LysoPA(18:0/0:0) + Eicosadienoyl-CoA => Coenzyme A + PA(18:0/20:2(11Z,14Z)); enzyme: 1-Acyl-sn-glycerol-3-phosphate acyltransferase epsilon

## References
PMID 16678169, PMID 21173190, PMID 22409430, PMID 18238778, PMID 16460752, PMID 24549054, PMID 7772607, PMID 14702039, PMID 17974005